One subsystem of C_beijerinckii_13821 (DriesClose/Validation-PaRMMoSaHN), a genome-scale metabolic model of an organism or community that the file does not name: 6 reactions and 5 genes.

1. lactoyl-CoA:propanoate CoA-transferase, EC 2.8.3.1
   Propionate + Lactoyl-CoA <-> H+ + L-Lactate + Propionyl-CoA  (cytosol)
   Genes: EGBHEG_14885 or EGBHEG_15225

2. Acetyl-CoA:propanoate CoA-transferase, EC 2.8.3.1
   Acetyl-CoA + Propionate <-> Acetate + Propionyl-CoA  (cytosol)
   Genes: EGBHEG_14885 or EGBHEG_15225

3. rxn03798, EC 2.8.3.1
   Acetate + Lactoyl-CoA <-> H+ + L-Lactate + Acetyl-CoA  (cytosol)
   Genes: EGBHEG_14885 or EGBHEG_15225

4. propanal:NAD+ oxidoreductase (CoA-acylating), EC 1.2.1.87
   NAD + CoA + Propanal <-> H+ + NADH + Propionyl-CoA  (cytosol)
   Genes: EGBHEG_23635

5. Propane-1,2-diol:NAD+ 1-oxidoreductase, EC 1.1.1.21, 1.1.1.139
   NADP + 1,2-Propanediol <-> H+ + NADPH + Lactaldehyde  (cytosol)
   Genes: EGBHEG_13255 or EGBHEG_14870

6. Propane-1,2-diol:NAD+ 1-oxidoreductase, EC 1.1.1.21, 1.1.1.139
   NADP + (2S)-propane-1,2-diol <-> H+ + NADPH + L-Lactaldehyde  (cytosol)
   Genes: EGBHEG_13255 or EGBHEG_14870

Subsystem: 1,2-propanediol biosynthesis from lactate (engineered)